Pathway: Biosynthesis of various plant secondary metabolites - Agrobacterium pusense IRBG74
KEGG pathway rir00999
Organism: Agrobacterium pusense IRBG74 (Prokaryotes > Bacteria > Alphaproteobacteria > Agrobacterium)
Genes are placed on KEGG's reference pathway by orthology. The organism may not use every step.
Only part of this genome's gene assignments is listed here.
Class: Metabolism > Biosynthesis of other secondary metabolites

Reactions:
  L-Methionine => S-Adenosyl-L-methionine. Orthophosphate + Diphosphate + S-Adenosyl-L-methionine <=> ATP + L-Methionine + H2O (R00177, EC 2.5.1.6). Catalysed by S-adenosylmethionine synthetase: metK (BN877_I0363).
  cis-beta-D-Glucosyl-2-hydroxycinnamate => cis-2-Hydroxycinnamate. cis-beta-D-Glucosyl-2-hydroxycinnamate + H2O <=> cis-2-Hydroxycinnamate + D-Glucose (R04998, EC 3.2.1.21). Catalysed by beta-glucosidase: abg (BN877_II0267).
  3-Dehydroshikimate => 3,5-Dehydroshikimate. 3-Dehydroshikimate + NADP+ <=> 3,5-Dehydroshikimate + NADPH + H+ (R12885, EC 1.1.1.25). Catalysed by shikimate dehydrogenase: aroE1 (BN877_I0003).
